Purine metabolism in Synechococcus sp. (strain ATCC 27144 / PCC 6301 / SAUG 1402/1)
Subsystem of Path2Models BMID000000140495, a genome-scale metabolic model of Synechococcus sp. (strain ATCC 27144 / PCC 6301 / SAUG 1402/1). It holds 75 reactions and 81 genes.
The model assigns no subsystems; reactions are grouped by the KEGG pathway of their KEGG reaction, so a group may be only a fragment of its pathway. Arrows are two-way because the pipeline did not curate directions.

1. ATP:pyruvate 2-O-phosphotransferase, EC 2.7.1.40
   pyruvate + ATP <=> H(+) + ADP + phosphoenolpyruvate  (intracellular)
   Genes: syc1406_d or syc1609_d or syc0756_d or MetaCyc_GCDQ_1438_MONOMER

2. GTP:pyruvate 2-O-phosphotransferase, EC 2.7.1.40
   H(+) + pyruvate + GTP <=> H(+) + GDP(2-) + phosphoenolpyruvate  (intracellular)
   Genes: syc1406_d or syc1609_d

3. 2'-Deoxyguanosine 5'-diphosphate:oxidized-thioredoxin 2'-oxidoreductase, EC 1.17.4.1
   thioredoxin + GDP(2-) <=> thioredoxin disulfide + H2O + dGDP  (intracellular)
   Genes: syc0066_d

4. ATP:dGMP phosphotransferase, EC 2.7.4.12, 2.7.4.8
   dGDP + ADP <=> ATP + dGMP(2-)  (intracellular)
   Genes: syc0359_c

5. 2'-Deoxyguanosine 5'-monophosphate phosphohydrolase, EC 3.1.3.2, 3.1.3.31, 3.1.3.5, 3.1.3.6, 3.6.1.11
   H2O + dGMP(2-) <=> 2'-deoxyguanosine + phosphate  (intracellular)
   Genes: syc2030_d

6. ATP:deoxyguanosine 5'-phosphotransferase, EC 2.7.1.113, 2.7.1.74
   H(+) + dGMP(2-) + ADP <=> ATP + 2'-deoxyguanosine  (intracellular)
   Genes: syc2030_d

7. 2'-Deoxyguanosine 5'-triphosphate diphosphohydrolase, EC 3.5.4.25, 3.6.1.-, 3.6.1.19, 3.6.1.23, 3.6.1.55, 3.6.1.56
   H2O + dGTP(3-) <=> H(+) + diphosphate(3-) + dGMP(2-)  (intracellular)
   Genes: syc0285_d or syc2479_d

8. 5-phosphoribosylamine:diphosphate phospho-alpha-D-ribosyltransferase (glutamate-amidating), EC 2.4.2.14
   H2O + L-glutamine zwitterion + 5-phosphoribosyl diphosphate <=> diphosphate(3-) + 5-phosphonato-D-ribosylaminium(1-) + L-glutamate  (intracellular)
   Genes: syc1493_c or MetaCyc_GCDQ_1526_MONOMER

9. Xanthosine-5'-phosphate:L-glutamine amido-ligase (AMP-forming), EC 6.3.4.1, 6.3.5.2
   H2O + 5'-xanthylate(2-) + ATP + L-glutamine zwitterion <=> 2 H(+) + diphosphate(3-) + GMP(3-) + AMP + L-glutamate  (intracellular)
   Genes: syc1322_d or MetaCyc_GCDQ_1351_MONOMER

10. 5'-Phosphoribosylformylglycinamide:L-glutamine amido-ligase (ADP-forming), EC 6.3.5.3
   H2O + ATP + L-glutamine zwitterion + N(2)-formyl-N(1)-(5-phospho-D-ribosyl)glycinamide(2-) <=> H(+) + 2-(Formamido)-N1-(5-prime-phosphoribosyl)acetamidine + ADP + L-glutamate + phosphate  (intracellular)
   Genes: syc0720_c or syc0721_c or syc1494_c or MetaCyc_GCDQ_733_MONOMER or MetaCyc_GCDQ_734_MONOMER or MetaCyc_GCDQ_1527_MONOMER

11. 2-(Formamido)-N1-(5-phosphoribosyl)acetamidine cyclo-ligase (ADP-forming), EC 6.3.3.1
   H(+) + ATP + 2-(Formamido)-N1-(5-prime-phosphoribosyl)acetamidine <=> H(+) + 5-amino-1-(5-phosphonato-D-ribosyl)imidazol-3-ium + ADP + phosphate  (intracellular)
   Genes: syc0689_c or MetaCyc_GCDQ_702_MONOMER

12. 5-amino-1-(5-phospho-D-ribosyl)imidazole:carbon-dioxide ligase (ADP-forming), EC 6.3.4.18
   2 H(+) + 5-carboxylatoamino-1-(5-O-phosphonato-D-ribosyl)imidazole(3-) + ADP + phosphate <=> ATP + 5-amino-1-(5-phosphonato-D-ribosyl)imidazol-3-ium + bicarbonate  (intracellular)
   Genes: syc0128_c or MetaCyc_GCDQ_133_MONOMER

13. 1-(5-phospho-D-ribosyl)-5-amino-4-imidazolecarboxylate carboxy-lyase, EC 4.1.1.21
   2 H(+) + 5-amino-1-(5-phosphonato-D-ribosyl)imidazole-4-carboxylate <=> CO(2) + 5-amino-1-(5-phosphonato-D-ribosyl)imidazol-3-ium  (intracellular)
   Genes: MetaCyc_GCDQ_1101_MONOMER or MetaCyc_GCDQ_133_MONOMER

14. ATP:carbamate phosphotransferase, EC 2.7.2.2
   2 H(+) + carbamoyl phosphate(2-) + ADP <=> CO(2) + NH4(+) + ATP  (intracellular)

15. Deoxyadenosine aminohydrolase, EC 3.5.4.17, 3.5.4.4
   H(+) + H2O + 2'-deoxyadenosine <=> NH4(+) + 2'-deoxyinosine  (intracellular)
   Genes: syc1695_c

16. Adenosine aminohydrolase, EC 3.5.4.4
   H(+) + H2O + adenosine <=> NH4(+) + inosine  (intracellular)
   Genes: syc1695_c

17. Inosine 5'-monophosphate phosphohydrolase, EC 3.1.3.1, 3.1.3.31, 3.1.3.5
   inosine + phosphate <=> IMP(2-) + H2O  (intracellular)
   Genes: syc2030_d

18. IMP:L-aspartate ligase (GDP-forming), EC 6.3.4.4
   H(+) + IMP(2-) + L-aspartate(1-) + GTP <=> 2 H(+) + GDP(2-) + N(6)-(1,2-dicarboxylatoethyl)-AMP(4-) + phosphate  (intracellular)
   Genes: syc1696_d or MetaCyc_GCDQ_1741_MONOMER

19. N6-(1,2-dicarboxyethyl)AMP AMP-lyase (fumarate-forming), EC 4.3.2.2
   AMP + fumarate(2-) <=> N(6)-(1,2-dicarboxylatoethyl)-AMP(4-)  (intracellular)
   Genes: syc1198_d or MetaCyc_GCDQ_1225_MONOMER

20. ATP:GMP phosphotransferase, EC 2.7.4.8
   H(+) + GMP(3-) + ATP <=> GDP(2-) + ADP  (intracellular)
   Genes: syc0359_c or MetaCyc_GCDQ_366_MONOMER

21. guanosine-3',5'-bis(diphosphate) 3'-diphosphohydrolase, EC 3.1.7.2
   H(+) + guanosine 3',5'-bis(diphosphate) + H2O <=> diphosphate(3-) + GDP(2-)  (intracellular)
   Genes: syc0179_c or MetaCyc_GCDQ_185_MONOMER

22. polyribonucleotide:phosphate guanylyltransferase, EC 2.7.7.8
   A 3'-phosphopolynucleotide + phosphate <=> GDP(2-) + A 3'-phosphopolynucleotide  (intracellular)
   Genes: syc1666_d

23. polyribonucleotide:phosphate adenylyltransferase, EC 2.7.7.8
   A 3'-phosphopolynucleotide + phosphate <=> A 3'-phosphopolynucleotide + ADP  (intracellular)
   Genes: syc1666_d

24. ATP:polynucleotide adenylyltransferase, EC 2.7.7.19, 2.7.7.48, 2.7.7.6
   ATP + A 3'-phosphopolynucleotide <=> diphosphate(3-) + A 3'-phosphopolynucleotide  (intracellular)
   Genes: syc1888_d or syc2381_c or syc2507_d or syc2508_d or syc2509_d

25. GTP:RNA guanylyltransferase (DNA-directed), EC 2.7.7.48, 2.7.7.6
   A 3'-phosphopolynucleotide + GTP <=> diphosphate(3-) + A 3'-phosphopolynucleotide  (intracellular)
   Genes: syc1888_d or syc2381_c or syc2507_d or syc2508_d or syc2509_d

26. ATP diphosphate-lyase (cyclizing; 3',5'-cyclic-AMP-forming), EC 4.6.1.1
   ATP <=> diphosphate(3-) + 3',5'-cyclic AMP(1-)  (intracellular)
   Genes: syc0865_c

27. Deoxyadenosine 5'-triphosphate:DNA deoxynucleotidyltransferase (DNA-directed), EC 2.7.7.7
   diphosphate(3-) + DNA <=> dATP + DNA  (intracellular)
   Genes: syc0630_c or syc0952_d or syc1111_c or syc1262_c or syc1317_d or syc1410_c or syc1496_c or syc1898_d

28. ATP:dADP phosphotransferase, EC 2.7.4.6
   ATP + dADP <=> dATP + ADP  (intracellular)
   Genes: syc1609_d or syc1406_d or MetaCyc_GCDQ_1652_MONOMER

29. dATP:pyruvate 2-O-phosphotransferase, EC 2.7.1.40
   pyruvate + dATP <=> H(+) + dADP + phosphoenolpyruvate  (intracellular)
   Genes: syc1406_d or syc1609_d

30. 2'-Deoxyadenosine 5'-diphosphate:oxidized-thioredoxin 2'-oxidoreductase, EC 1.17.4.1
   thioredoxin + ADP <=> thioredoxin disulfide + H2O + dADP  (intracellular)
   Genes: syc0066_d

31. ATP:dAMP phosphotransferase, EC 2.7.4.11, 2.7.4.3
   dADP + ADP <=> ATP + dAMP  (intracellular)
   Genes: syc1884_d

32. 2'-Deoxyadenosine 5'-monophosphate phosphohydrolase, EC 3.1.3.5
   H2O + dAMP <=> 2'-deoxyadenosine + phosphate  (intracellular)
   Genes: syc2030_d

33. ATP:deoxyadenosine 5'-phosphotransferase, EC 2.7.1.74, 2.7.1.76
   H(+) + dAMP + ADP <=> ATP + 2'-deoxyadenosine  (intracellular)
   Genes: syc2030_d

34. dGTP:pyruvate 2-O-phosphotransferase, EC 2.7.1.40
   pyruvate + dGTP(3-) <=> H(+) + dGDP + phosphoenolpyruvate  (intracellular)
   Genes: syc1406_d or syc1609_d

35. ATP:dGDP phosphotransferase, EC 2.7.4.6
   H(+) + ATP + dGDP <=> dGTP(3-) + ADP  (intracellular)
   Genes: syc1609_d or syc1406_d or MetaCyc_GCDQ_1652_MONOMER

36. Deoxyguanosine 5'-triphosphate:DNA deoxynucleotidyltransferase (DNA-directed), EC 2.7.7.7
   diphosphate(3-) + DNA <=> dGTP(3-) + DNA  (intracellular)
   Genes: syc0630_c or syc0952_d or syc1111_c or syc1262_c or syc1317_d or syc1410_c or syc1496_c or syc1898_d

37. AMP:diphosphate phospho-D-ribosyltransferase, EC 2.4.2.7, 2.4.2.8
   adenine + 5-phosphoribosyl diphosphate <=> diphosphate(3-) + AMP  (intracellular)
   Genes: syc1650_d or MetaCyc_GCDQ_1694_MONOMER

38. Xanthosine-5'-phosphate:ammonia ligase (AMP-forming), EC 6.3.4.1, 6.3.5.2
   2 H(+) + diphosphate(3-) + GMP(3-) + AMP <=> NH4(+) + 5'-xanthylate(2-) + ATP  (intracellular)
   Genes: syc1322_d or MetaCyc_GCDQ_1351_MONOMER

39. IMP:NAD+ oxidoreductase, EC 1.1.1.205
   H(+) + NADH(2-) + 5'-xanthylate(2-) <=> IMP(2-) + H2O + NAD(+)  (intracellular)
   Genes: syc2263_d or MetaCyc_GCDQ_2319_MONOMER

40. Inosine 5'-triphosphate pyrophosphohydrolase, EC 3.6.1.-, 3.6.1.19, 3.6.1.8
   H2O + ITP(3-) <=> H(+) + diphosphate(3-) + IMP(2-)  (intracellular)
   Genes: syc0285_d or syc2479_d

41. IMP 1,2-hydrolase (decyclizing), EC 2.1.2.3, 3.5.4.10
   IMP(2-) + H2O <=> 5-formamido-1-(5-phospho-D-ribosyl)imidazole-4-carboxamide(2-)  (intracellular)
   Genes: syc1119_c or MetaCyc_GCDQ_1146_MONOMER

42. 10-Formyltetrahydrofolate:5'-phosphoribosyl-5-amino-4-imidazolecarboxamide formyltransferase, EC 2.1.2.3
   10-formyltetrahydrofolate(2-) + 5-amino-1-(5-phospho-D-ribosyl)imidazole-4-carboxamide(2-) <=> 5-formamido-1-(5-phospho-D-ribosyl)imidazole-4-carboxamide(2-) + (6S)-5,6,7,8-tetrahydrofolate  (intracellular)
   Genes: syc1119_c or syc0584_d or syc0935_d or MetaCyc_GCDQ_1146_MONOMER

43. 5-formaminoimidazole-4-carboxamide-1-beta-D-ribofuranosyl 5'-monophosphate synthetase, EC 6.3.4.-
   ATP + 5-amino-1-(5-phospho-D-ribosyl)imidazole-4-carboxamide(2-) + formate <=> 5-formamido-1-(5-phospho-D-ribosyl)imidazole-4-carboxamide(2-) + ADP + phosphate  (intracellular)
   Genes: syc1119_c

44. 10-Formyltetrahydrofolate:5'-phosphoribosylglycinamide formyltransferase, EC 2.1.2.2
   H(+) + N(2)-formyl-N(1)-(5-phospho-D-ribosyl)glycinamide(2-) + (6S)-5,6,7,8-tetrahydrofolate <=> 10-formyltetrahydrofolate(2-) + N(1)-(5-phospho-D-ribosyl)glycinamide(1-)  (intracellular)
   Genes: syc0584_d or syc0935_d or syc1119_c or MetaCyc_GCDQ_594_MONOMER

45. 5-Phospho-D-ribosylamine:glycine ligase (ADP-forming), EC 6.3.4.13
   H(+) + N(1)-(5-phospho-D-ribosyl)glycinamide(1-) + ADP + phosphate <=> glycine + ATP + 5-phosphonato-D-ribosylaminium(1-)  (intracellular)
   Genes: syc0617_d or MetaCyc_GCDQ_627_MONOMER

46. ATP:sulfate adenylyltransferase, EC 2.7.7.4
   H(+) + ATP + sulfate <=> diphosphate(3-) + adenosine 5'-phosphosulfate  (intracellular)
   Genes: syc1217_c or MetaCyc_GCDQ_1244_MONOMER

47. APS:ATP adenylyltransferase, EC 2.7.7.53
   P(1),P(4)-bis(5'-adenosyl) tetraphosphate(4-) + sulfate <=> adenosine 5'-phosphosulfate + ATP  (intracellular)
   Genes: syc0057_d

48. ATP:adenylylsulfate 3'-phosphotransferase, EC 2.7.1.25
   H(+) + 3'-phosphoadenosine-5'-phosphosulfate + ADP <=> adenosine 5'-phosphosulfate + ATP  (intracellular)
   Genes: syc0603_c or syc0577_c or syc1336_d or MetaCyc_GCDQ_613_MONOMER

49. GTP diphosphohydrolase (diphosphate-forming), EC 3.5.4.25, 3.6.1.19, 3.6.1.55, 3.6.1.8, 3.6.1.9
   H2O + GTP <=> H(+) + diphosphate(3-) + GMP(3-)  (intracellular)
   Genes: syc0285_d or syc2479_d

50. Guanosine 5'-monophosphate phosphohydrolase, EC 3.1.3.1, 3.1.3.2, 3.1.3.25, 3.1.3.31, 3.1.3.5, 3.1.3.6, 3.6.1.11
   guanosine + phosphate <=> GMP(3-) + H2O  (intracellular)
   Genes: syc2030_d

51. GMP:diphosphate 5-phospho-alpha-D-ribosyltransferase, EC 2.4.2.22, 2.4.2.7, 2.4.2.8
   guanine + 5-phosphoribosyl diphosphate <=> diphosphate(3-) + GMP(3-)  (intracellular)
   Genes: syc1650_d

52. XTP pyrophosphohydrolase, EC 3.6.1.-, 3.6.1.19
   H(+) + diphosphate(3-) + 5'-xanthylate(2-) <=> XTP(3-) + H2O  (intracellular)
   Genes: syc0285_d or syc2479_d

53. 2'-Deoxyinosine-5'-triphosphate pyrophosphohydrolase, EC 3.6.1.-, 3.6.1.19
   dITP + H2O <=> H(+) + diphosphate(3-) + dIMP  (intracellular)
   Genes: syc0285_d or syc2479_d

54. GTP diphosphate-lyase (cyclizing; 3',5'-cyclic-GMP-forming), EC 4.6.1.1, 4.6.1.2
   diphosphate(3-) + 3',5'-cyclic GMP(1-) <=> GTP  (intracellular)
   Genes: syc0865_c or MetaCyc_GCDQ_881_MONOMER or MetaCyc_GCDQ_1955_MONOMER

55. 1-(5'-Phosphoribosyl)-5-amino-4-imidazolecarboxamide:pyrophosphate phosphoribosyltransferase, EC 2.4.2.7
   5-phosphoribosyl diphosphate + 5-amino-4-imidazolecarboxyamide <=> diphosphate(3-) + 5-amino-1-(5-phospho-D-ribosyl)imidazole-4-carboxamide(2-)  (intracellular)
   Genes: syc1650_d

56. 1-(5'-Phosphoribosyl)-5-amino-4-(N-succinocarboxamide)-imidazole AMP-lyase, EC 4.3.2.2
   (2S)-2-[5-amino-1-(5-O-phosphonato-beta-D-ribosyl)imidazole-4-carboxamido]succinate <=> 5-amino-1-(5-phospho-D-ribosyl)imidazole-4-carboxamide(2-) + fumarate(2-)  (intracellular)
   Genes: syc1198_d or MetaCyc_GCDQ_1225_MONOMER

57. Xanthosine 5'-phosphate phosphohydrolase, EC 3.1.3.5
   H2O + 5'-xanthylate(2-) <=> xanthosine + phosphate  (intracellular)
   Genes: syc2030_d

58. ATP:GDP phosphotransferase, EC 2.7.4.6, 2.7.4.8
   H(+) + GTP + ADP <=> ATP + GDP(2-)  (intracellular)
   Genes: syc1609_d or syc1406_d or MetaCyc_GCDQ_1652_MONOMER

59. GTP phosphohydrolase, EC 3.6.1.15, 3.6.1.3, 3.6.1.5, 3.6.5.-, 3.6.5.1, 3.6.5.2, 3.6.5.3, 3.6.5.4, 3.6.5.5, 3.6.5.6, 3.6.5.n1
   H(+) + H2O + GTP <=> H(+) + GDP(2-) + phosphate  (intracellular)
   Genes: MetaCyc_GCDQ_593_MONOMER or MetaCyc_GCDQ_669_MONOMER

60. ATP:D-ribose-5-phosphate diphosphotransferase, EC 2.7.6.1
   H(+) + AMP + 5-phosphoribosyl diphosphate <=> ATP + D-ribose 5-phosphate  (intracellular)
   Genes: syc1979_c or MetaCyc_GCDQ_2033_MONOMER

61. D-Ribose 1,5-phosphomutase, EC 5.4.2.2, 5.4.2.7
   alpha-D-ribose 1-phosphate(2-) <=> D-ribose 5-phosphate  (intracellular)
   Genes: syc1350_d

62. ADP-ribose ribophosphohydrolase, EC 3.6.1.-, 3.6.1.13, 3.6.1.21, 3.6.1.53
   H2O + ADP-D-ribose <=> 2 H(+) + AMP + D-ribose 5-phosphate  (intracellular)
   Genes: syc1828_d

63. 1-(5-Phosphoribosyl)-5-amino-4-carboxyimidazole:L-aspartate ligase (ADP-forming), EC 6.3.2.6
   H(+) + (2S)-2-[5-amino-1-(5-O-phosphonato-beta-D-ribosyl)imidazole-4-carboxamido]succinate + ADP + phosphate <=> ATP + L-aspartate(1-) + 5-amino-1-(5-phosphonato-D-ribosyl)imidazole-4-carboxylate  (intracellular)
   Genes: syc0615_c or MetaCyc_GCDQ_625_MONOMER

64. 5-carboxyamino-1-(5-phospho-D-ribosyl)imidazole carboxymutase, EC 5.4.99.18
   5-amino-1-(5-phosphonato-D-ribosyl)imidazole-4-carboxylate <=> 5-carboxylatoamino-1-(5-O-phosphonato-D-ribosyl)imidazole(3-)  (intracellular)
   Genes: syc1077_c or MetaCyc_GCDQ_1101_MONOMER

65. ATP:ADP phosphatransferase, EC 2.4.2.12, 2.7.4.6, 3.6.4.10
   ATP + ADP <=> ATP + ADP  (intracellular)
   Genes: syc1609_d or syc1406_d

66. ATP:AMP phosphotransferase, EC 2.7.4.3
   AMP + ATP <=> 2 ADP  (intracellular)
   Genes: syc1884_d or MetaCyc_GCDQ_1936_MONOMER

67. ATP:IDP phosphotransferase, EC 2.7.4.6
   H(+) + ATP + IDP <=> ITP(3-) + ADP  (intracellular)
   Genes: syc1609_d

68. guanosine 3'-diphosphate 5'-triphosphate 5'-phosphohydrolase, EC 3.6.1.11, 3.6.1.40
   2 H(+) + guanosine 3',5'-bis(diphosphate) + phosphate <=> H(+) + guanosine 3'-diphosphate 5'-triphosphate + H2O  (intracellular)
   Genes: syc2130_c or MetaCyc_GCDQ_2185_MONOMER

69. ATP:GTP 3'-diphosphotransferase, EC 2.7.6.5
   H(+) + AMP + guanosine 3'-diphosphate 5'-triphosphate <=> ATP + GTP  (intracellular)
   Genes: MetaCyc_GCDQ_185_MONOMER

70. ATP:dIDP phosphotransferase, EC 2.7.4.6
   dIDP + ATP <=> dITP + ADP  (intracellular)
   Genes: syc1609_d

71. ADP:ATP adenylyltransferase, EC 2.7.7.53
   H(+) + ATP + ADP <=> P(1),P(4)-bis(5'-adenosyl) tetraphosphate(4-) + phosphate  (intracellular)
   Genes: syc0057_d

72. ATP:adenosine 5'-phosphotransferase, EC 2.7.1.20, 2.7.1.74
   H(+) + AMP + ADP <=> adenosine + ATP  (intracellular)
   Genes: syc2030_d

73. Adenosine 5'-monophosphate phosphohydrolase, EC 3.1.3.1, 3.1.3.2, 3.1.3.31, 3.1.3.5, 3.1.3.6, 3.6.1.11, 3.6.1.5, 3.6.1.9
   adenosine + phosphate <=> AMP + H2O  (intracellular)
   Genes: syc2030_d

74. Adenosine:phosphate alpha-D-ribosyltransferase, EC 2.4.2.1, 2.4.2.28
   adenosine + phosphate <=> adenine + alpha-D-ribose 1-phosphate(2-)  (intracellular)

75. guanosine:phosphate alpha-D-ribosyltransferase, EC 2.4.2.1, 2.4.2.15
   guanine + alpha-D-ribose 1-phosphate(2-) <=> guanosine + phosphate  (intracellular)

Genes: syc1406_d, syc1609_d, syc0756_d, MetaCyc_GCDQ_1438_MONOMER, syc1979_c, MetaCyc_GCDQ_2033_MONOMER, syc1350_d, syc0066_d, syc1493_c, MetaCyc_GCDQ_1526_MONOMER, syc0617_d, MetaCyc_GCDQ_627_MONOMER, syc0584_d, syc0935_d, syc1119_c, MetaCyc_GCDQ_594_MONOMER, syc0689_c, MetaCyc_GCDQ_702_MONOMER, MetaCyc_GCDQ_1146_MONOMER, syc1198_d, MetaCyc_GCDQ_1225_MONOMER, syc0615_c, MetaCyc_GCDQ_625_MONOMER, syc1666_d, syc0865_c, syc1888_d, syc2381_c, syc2507_d, syc2508_d, syc2509_d, syc0630_c, syc0952_d, syc1111_c, syc1262_c, syc1317_d, syc1410_c, syc1496_c, syc1898_d, MetaCyc_GCDQ_1652_MONOMER, syc1884_d, MetaCyc_GCDQ_1936_MONOMER, syc1696_d, MetaCyc_GCDQ_1741_MONOMER, syc2030_d, syc1650_d, MetaCyc_GCDQ_1694_MONOMER, syc1695_c, syc2263_d, MetaCyc_GCDQ_2319_MONOMER, syc1322_d, MetaCyc_GCDQ_1351_MONOMER, syc0359_c, MetaCyc_GCDQ_366_MONOMER, syc0057_d, syc0179_c, MetaCyc_GCDQ_185_MONOMER, syc2130_c, MetaCyc_GCDQ_2185_MONOMER, syc1217_c, MetaCyc_GCDQ_1244_MONOMER, syc0603_c, syc0577_c, syc1336_d, MetaCyc_GCDQ_613_MONOMER, syc0720_c, syc0721_c, syc1494_c, MetaCyc_GCDQ_733_MONOMER, MetaCyc_GCDQ_734_MONOMER, MetaCyc_GCDQ_1527_MONOMER, syc0285_d, syc2479_d, syc1828_d, MetaCyc_GCDQ_881_MONOMER, MetaCyc_GCDQ_1955_MONOMER, syc0128_c, MetaCyc_GCDQ_133_MONOMER, syc1077_c, MetaCyc_GCDQ_1101_MONOMER, MetaCyc_GCDQ_593_MONOMER, MetaCyc_GCDQ_669_MONOMER